Pentose phosphate pathway in an organism or community that the file does not name
Subsystem of bin14_SPAdes_re-assembly_contigs.fa_assembly.RAST.mdl (vicru93/Community-scale-metabolic-modelling-in-AD), a genome-scale metabolic model of an organism or community that the file does not name. It holds 7 reactions and 18 genes.
The model file names no subsystems; reactions are grouped by the subsystem or pathway that their identifiers have in BiGG, VMH, KEGG or MetaCyc, so a group may be only a fragment of its pathway.

1. D-Ribulose-5-phosphate 3-epimerase (rxn01116_c0), EC 5.1.3.1
   D-Ribulose5-phosphate <-> D-Xylulose5-phosphate  (cytosol)
   Genes: bin14_SPAdes_re-assembly_contigs.fa_assembly.RAST.CDS.1658_mRNA and bin14_SPAdes_re-assembly_contigs.fa_assembly.RAST.CDS.1658

2. Sedoheptulose-7-phosphate:D-glyceraldehyde-3-phosphate glycolaldehyde transferase (rxn01200_c0), EC 2.2.1.1
   Glyceraldehyde3-phosphate + Sedoheptulose7-phosphate <-> ribose-5-phosphate + D-Xylulose5-phosphate  (cytosol)
   Genes: (bin14_SPAdes_re-assembly_contigs.fa_assembly.RAST.CDS.991_mRNA and bin14_SPAdes_re-assembly_contigs.fa_assembly.RAST.CDS.991) or (bin14_SPAdes_re-assembly_contigs.fa_assembly.RAST.CDS.1377 and bin14_SPAdes_re-assembly_contigs.fa_assembly.RAST.CDS.1377_mRNA) or (bin14_SPAdes_re-assembly_contigs.fa_assembly.RAST.CDS.1675 and bin14_SPAdes_re-assembly_contigs.fa_assembly.RAST.CDS.1675_mRNA)

3. ATP:D-ribose-5-phosphate diphosphotransferase (rxn00770_c0), EC 2.7.6.1
   ATP + ribose-5-phosphate <-> AMP + H+ + PRPP  (cytosol)
   Genes: bin14_SPAdes_re-assembly_contigs.fa_assembly.RAST.CDS.968 and bin14_SPAdes_re-assembly_contigs.fa_assembly.RAST.CDS.968_mRNA

4. ATP:(R)-glycerate 2-phosphotransferase (rxn08647_c0), EC 2.7.1.-, 2.7.1.31, 2.7.1.165
   ATP + Glycerate -> ADP + H+ + 2-Phospho-D-glycerate  (cytosol)
   Genes: bin14_SPAdes_re-assembly_contigs.fa_assembly.RAST.CDS.1528 and bin14_SPAdes_re-assembly_contigs.fa_assembly.RAST.CDS.1528_mRNA

5. 2-deoxy-D-ribose-5-phosphate acetaldehyde-lyase (D-glyceraldehyde-3-phosphate-forming) (rxn00784_c0), EC 4.1.2.4
   deoxyribose-5-phosphate <-> Acetaldehyde + Glyceraldehyde3-phosphate  (cytosol)
   Genes: bin14_SPAdes_re-assembly_contigs.fa_assembly.RAST.CDS.1336_mRNA and bin14_SPAdes_re-assembly_contigs.fa_assembly.RAST.CDS.1336

6. sedoheptulose-7-phosphate:D-glyceraldehyde-3-phosphate glyceronetransferase (rxn01333_c0), EC 2.2.1.2
   Glyceraldehyde3-phosphate + Sedoheptulose7-phosphate <-> D-fructose-6-phosphate + D-Erythrose4-phosphate  (cytosol)
   Genes: bin14_SPAdes_re-assembly_contigs.fa_assembly.RAST.CDS.827_mRNA and bin14_SPAdes_re-assembly_contigs.fa_assembly.RAST.CDS.827 and bin14_SPAdes_re-assembly_contigs.fa_assembly.RAST.CDS.1474 and bin14_SPAdes_re-assembly_contigs.fa_assembly.RAST.CDS.1474_mRNA

7. D-ribose-5-phosphate aldose-ketose-isomerase (rxn00777_c0), EC 5.3.1.6
   D-Ribulose5-phosphate -> ribose-5-phosphate  (cytosol)